Path2Models BMID000000141391: Biosynthesis of type II polyketide products
Organism: Rhodobacter capsulatus (strain ATCC BAA-309 / NBRC 16581 / SB1003)
1 reaction and 1 gene.
The model assigns no subsystems; reactions are grouped by the KEGG pathway of their KEGG reaction, so a group may be only a fragment of its pathway. Arrows are two-way because the pipeline did not curate directions.

1. FMNH2:NAD+ oxidoreductase, EC 1.5.1.-, 1.5.1.29, 1.5.1.39, 1.5.1.41, 1.5.1.42
   2 H(+) + NADH(2-) + flavin mononucleotide ⇌ FMNH2 + NAD(+)  (intracellular)
   Genes: MetaCyc_GJIY_430_MONOMER
   KEGG R05705